A KEGG organism pathway
Organism: Staphylococcus aureus subsp. aureus ED98 (Prokaryotes > Bacteria > Bacilli > Staphylococcus)
Projected from a reference pathway through KEGG orthologs, so not all of it need apply to this organism.

[Reactions]
* Anthraniloyl-CoA => 2-Methylquinolin-4-ol. Anthraniloyl-CoA + 2 Malonyl-CoA <=> 2-Methylquinolin-4-ol + 3 CO2 + 3 CoA (R12049, EC 2.3.1.-). Catalysed by acyl carrier protein: acpP (SAAV_1205).
* O-Phospho-L-serine => N-[(2S)-2-Amino-2-carboxyethyl]-L-glutamate. O-Phospho-L-serine + L-Glutamate <=> N-[(2S)-2-Amino-2-carboxyethyl]-L-glutamate + Orthophosphate (R11705, EC 2.5.1.140). Catalysed by N-(2-amino-2-carboxyethyl)-L-glutamate synthase: SAAV_0084.
* N-[(2S)-2-Amino-2-carboxyethyl]-L-glutamate => L-2,3-Diaminopropanoate. N-[(2S)-2-Amino-2-carboxyethyl]-L-glutamate + NAD+ + H2O <=> 2-Oxoglutarate + L-2,3-Diaminopropanoate + NADH + H+ (R11655, EC 1.5.1.51). Catalysed by N-[(2S)-2-amino-2-carboxyethyl]-L-glutamate dehydrogenase: SAAV_0085.

Name of this pathway: Biosynthesis of various antibiotics - Staphylococcus aureus subsp. aureus ED98
KEGG pathway sad00998
Class: Metabolism > Biosynthesis of other secondary metabolites
